SRR9220399.asm1 (Gibbons-Lab/2021_microbiome_course_data): Alternate Carbon and Nitrogen source, Nucleotide Metabolism
Organism: an organism or community that the file does not name
5 reactions and 2 genes.
The model file names no subsystems; reactions are grouped by the subsystem or pathway that their identifiers have in BiGG, VMH, KEGG or MetaCyc, so a group may be only a fragment of its pathway.

1. Beta ureidopropionase (BUP)
   3-Ureidoisobutyrate + H2O + 2 H+ → L-3-Amino-isobutanoate + CO2 + Ammonium  (cytosol)

2. Urate oxidase (URO_c), EC 1.7.3.3
   H2O + O2 + Urate → 5-Hydroxyisourate + Hydrogen peroxide + H+  (cytosol)
   Genes: k141_79_27

3. Hydroxyisourate hydrolase (HIUH_c), EC 3.5.2.17
   5-Hydroxyisourate + H2O ⇌ 5-Hydroxy-2-oxo-4-ureido-2,5-dihydro-1H-imidazole-5-carboxylate  (cytosol)
   Genes: k141_218_5

4. 2 oxo 4 hydroxy 4 carboxy 5 ureidoimidazoline decarboxylase  alltn R producing (OHCUDC2)
   5-Hydroxy-2-oxo-4-ureido-2,5-dihydro-1H-imidazole-5-carboxylate + H+ → Allantoin + CO2  (cytosol)
   Genes: none (spontaneous)

5. Allantoin racemase (ALLTNRA)
   Allantoin (alltn__R_c) ⇌ Allantoin (alltn_c)  (cytosol)

Genes: k141_218_5, k141_79_27